Inositol phosphate metabolism in Streptococcus sp. FDAARGOS_522
Subsystem of 2420310.3 (emmamglass/PATHGENN), a genome-scale metabolic model of Streptococcus sp. FDAARGOS_522. It holds 3 reactions and 4 genes.
The model file names no subsystems; reactions are grouped by the subsystem or pathway that their identifiers have in BiGG, VMH, KEGG or MetaCyc, so a group may be only a fragment of its pathway.
Gene identifiers with a prefix, such as sagm:BSA_16120, appear to be sequence matches in KEGG and can belong to other species.

1. scyllo-inositol:NADP+ oxidoreductase (rxn16801_c), EC 1.1.1.-, 1.1.1.371
   scyllo-Inositol + NADP <=> 2-Inosose + NADPH + H+  (cytosol)
   Genes: sagm:BSA_16120 or lhg:JMUB5056_0894

2. 1D-myo-Inositol 1-phosphate phosphohydrolase (rxn30897_c), EC 3.1.3.25
   Inositol 1-phosphate + H2O => L-Inositol + Phosphate  (cytosol)
   Genes: sag:SAG0994 or sak:SAK_1089

3. 1D-myo-Inositol 4-phosphate phosphohydrolase (rxn28169_c), EC 3.1.3.25
   Inositol 4-phosphate + H2O => Phosphate + L-Inositol  (cytosol)
   Genes: sag:SAG0994 or sak:SAK_1089

Genes: sagm:BSA_16120, lhg:JMUB5056_0894, sag:SAG0994, sak:SAK_1089